One subsystem of Model Exported from COBRA Toolbox (emilpaulitz/PCM), a genome-scale metabolic model of an organism or community that the file does not name: 3 reactions and 1 gene.

- Orthophosphate + 2 H+, proton + 5'-Deoxyadenosine → Adenine + 5-Deoxyribose-1-phosphate in the chloroplast. 5'-Deoxyadenosine phosphorylase, encoded by At5g53850.
- 5-Deoxyribose-1-phosphate → 5-Deoxy-D-ribulose 1-phosphate in the chloroplast. D-5-Deoxyribose 1-phosphate isomerase, encoded by At5g53850.
- 5-Deoxy-D-ribulose 1-phosphate ⇌ 2 H+, proton + glycerone phosphate + Acetaldehyde in the chloroplast. 5-deoxy-D-ribulose 1-phosphate acetaldehyde-lyase (glycerone-phosphate-forming) (EC 4.1.2.62), encoded by At5g53850.

Subsystem: 5'-Deoxyadenosine salvage